A KEGG organism pathway
Organism: Serratia sp. HRI (Prokaryotes > Bacteria > Enterobacteria > Serratia)
Projected from a reference pathway through KEGG orthologs, so not all of it need apply to this organism.
Only part of this genome's gene assignments is listed here.

## Reaction sequence 1
(1) L-Aspartate => 4-Phospho-L-aspartate. ATP + L-Aspartate <=> ADP + 4-Phospho-L-aspartate (R00480, EC 2.7.2.4). Catalysed by aspartate kinase: lysC (GF111_15095); bifunctional aspartokinase / homoserine dehydrogenase 1: thrA (GF111_09640); bifunctional aspartokinase / homoserine dehydrogenase 2: GF111_13585.
(2) 4-Phospho-L-aspartate => L-Aspartate 4-semialdehyde. L-Aspartate 4-semialdehyde + Orthophosphate + NADP+ <=> 4-Phospho-L-aspartate + NADPH + H+ (R02291, EC 1.2.1.11). Catalysed by aspartate-semialdehyde dehydrogenase: asd (GF111_14205).
(3) L-Aspartate 4-semialdehyde <=> L-Homoserine. L-Homoserine + NAD+ <=> L-Aspartate 4-semialdehyde + NADH + H+ (R01773, EC 1.1.1.3). Catalysed by bifunctional aspartokinase / homoserine dehydrogenase 1: thrA; bifunctional aspartokinase / homoserine dehydrogenase 2: GF111_13585. Alternatively: L-Homoserine + NADP+ <=> L-Aspartate 4-semialdehyde + NADPH + H+ (R01775, EC 1.1.1.3). Catalysed by bifunctional aspartokinase / homoserine dehydrogenase 1: thrA; bifunctional aspartokinase / homoserine dehydrogenase 2: GF111_13585.
(4) L-Homoserine => O-Phospho-L-homoserine. ATP + L-Homoserine <=> ADP + O-Phospho-L-homoserine (R01771, EC 2.7.1.39). Catalysed by homoserine kinase: thrB (GF111_09635).
(5) O-Phospho-L-homoserine => L-Threonine. O-Phospho-L-homoserine + H2O <=> L-Threonine + Orthophosphate (R01466, EC 4.2.3.1). Catalysed by threonine synthase: thrC (GF111_09630).

## Reaction sequence 2
(1) 3-Phospho-D-glycerate <=> 3-Phosphonooxypyruvate. 3-Phospho-D-glycerate + NAD+ <=> 3-Phosphonooxypyruvate + NADH + H+ (R01513, EC 1.1.1.95). Catalysed by D-3-phosphoglycerate dehydrogenase / 2-oxoglutarate reductase: serA (GF111_17210).
(2) 3-Phosphonooxypyruvate <=> O-Phospho-L-serine. O-Phospho-L-serine + 2-Oxoglutarate <=> 3-Phosphonooxypyruvate + L-Glutamate (R04173, EC 2.6.1.52). Catalysed by phosphoserine aminotransferase: serC (GF111_03885).
(3) O-Phospho-L-serine => L-Serine. O-Phospho-L-serine + H2O <=> L-Serine + Orthophosphate (R00582, EC 3.1.3.3). Catalysed by phosphoserine phosphatase: serB (GF111_09735).

## Reaction sequence 3
(1) Choline => Betaine aldehyde. Choline + Acceptor <=> Betaine aldehyde + Reduced acceptor (R01025, EC 1.1.99.1). Catalysed by choline dehydrogenase: betA (GF111_05000).
(2) Betaine aldehyde => Betaine. Betaine aldehyde + NAD+ + H2O <=> Betaine + NADH + 2 H+ (R02565, EC 1.2.1.8). Catalysed by betaine-aldehyde dehydrogenase: betB (GF111_05005). Alternatively: Betaine aldehyde + NADP+ + H2O <=> Betaine + NADPH + 2 H+ (R02566, EC 1.2.1.8). Catalysed by betaine-aldehyde dehydrogenase: betB.

## Reaction sequence 4
(1) Glycine + Lipoylprotein <=> [Protein]-S8-aminomethyldihydrolipoyllysine + CO2 (R03425, EC 1.4.4.2). Catalysed by glycine cleavage system P protein (glycine dehydrogenase): gcvP (GF111_17260).
(2) [Protein]-S8-aminomethyldihydrolipoyllysine + Tetrahydrofolate <=> Dihydrolipoylprotein + 5,10-Methylenetetrahydrofolate + Ammonia (R04125, EC 2.1.2.10). Catalysed by glycine cleavage system T protein (aminomethyltransferase): gcvT (GF111_17250).
(3) Dihydrolipoylprotein => Lipoylprotein. Dihydrolipoylprotein + NAD+ <=> Lipoylprotein + NADH + H+ (R03815, EC 1.8.1.4). Catalysed by dihydrolipoyl dehydrogenase: GF111_13630, lpdA (GF111_16750).
(4) From the substrate of step 2: Glycine + Tetrahydrofolate => Ammonia + 5,10-Methylenetetrahydrofolate. Glycine + Tetrahydrofolate + NAD+ <=> 5,10-Methylenetetrahydrofolate + Ammonia + CO2 + NADH + H+ (R01221, EC 1.4.1.27). Catalysed by glycine cleavage system P protein (glycine dehydrogenase): gcvP; dihydrolipoyl dehydrogenase: GF111_13630, lpdA; glycine cleavage system T protein (aminomethyltransferase): gcvT; glycine cleavage system H protein: gcvH (GF111_17255).

## Reaction sequence 5
(1) L-Serine + L-Homocysteine => L-Cystathionine. L-Serine + L-Homocysteine <=> L-Cystathionine + H2O (R01290, EC 4.2.1.22). Catalysed by cystathionine beta-synthase: GF111_03075, GF111_04380.
(2) L-Cystathionine <=> L-Cysteine. L-Cystathionine + H2O <=> L-Cysteine + Ammonia + 2-Oxobutanoate (R01001, EC 4.4.1.1). Catalysed by cystathionine gamma-lyase: GF111_04385.

## Further reactions
  L-Aspartate 4-semialdehyde => L-2,4-Diaminobutanoate. L-Glutamate + L-Aspartate 4-semialdehyde <=> 2-Oxoglutarate + L-2,4-Diaminobutanoate (R06977, EC 2.6.1.76). Catalysed by diaminobutyrate-2-oxoglutarate transaminase: GF111_00275.
  Glycine <=> L-Serine. 5,10-Methylenetetrahydrofolate + Glycine + H2O <=> Tetrahydrofolate + L-Serine (R00945, EC 2.1.2.1). Catalysed by glycine hydroxymethyltransferase: GF111_18945.
  L-Serine => Pyruvate. L-Serine <=> Pyruvate + Ammonia (R00220, EC 4.3.1.17, 4.3.1.19). Catalysed by L-serine dehydratase: GF111_04310, sdaA (GF111_24130); threonine dehydratase: GF111_12810, ilvA (GF111_13755).
  L-2,4-Diaminobutanoate => 1,3-Diaminopropane. L-2,4-Diaminobutanoate <=> 1,3-Diaminopropane + CO2 (R07650, EC 4.1.1.86). Catalysed by L-2,4-diaminobutyrate decarboxylase: GF111_00280.
  L-Threonine <=> Glycine. L-Threonine <=> Glycine + Acetaldehyde (R00751, EC 4.1.2.48). Catalysed by threonine aldolase: ltaE (GF111_04040).
  Glycine <=> L-2-Amino-3-oxobutanoic acid. Acetyl-CoA + Glycine <=> CoA + L-2-Amino-3-oxobutanoic acid (R00371, EC 2.3.1.29). Catalysed by glycine C-acetyltransferase: kbl (GF111_13380).
  Glycine => 5-Aminolevulinate. Succinyl-CoA + Glycine <=> 5-Aminolevulinate + CoA + CO2 (R00830, EC 2.3.1.37). Catalysed by 5-aminolevulinate synthase: hemA (GF111_03435).
  Glycine <=> L-Allothreonine. L-Allothreonine <=> Glycine + Acetaldehyde (R06171, EC 4.1.2.48). Catalysed by threonine aldolase: ltaE.
  L-Allothreonine => L-2-Amino-3-oxobutanoic acid. L-Allothreonine + NADP+ <=> L-2-Amino-3-oxobutanoic acid + NADPH + H+ (R10851, EC 1.1.1.381). Catalysed by 3-hydroxy acid dehydrogenase / malonic semialdehyde reductase: ydfG (GF111_00835).
  L-Threonine => 2-Oxobutanoate. L-Threonine <=> 2-Oxobutanoate + Ammonia (R00996, EC 4.3.1.19). Catalysed by threonine dehydratase: GF111_12810, ilvA.
  L-Threonine => L-2-Amino-3-oxobutanoic acid. L-Threonine + NAD+ <=> L-2-Amino-3-oxobutanoic acid + NADH + H+ (R01465, EC 1.1.1.103). Catalysed by threonine 3-dehydrogenase: tdh (GF111_13385).
  L-Serine <=> D-Serine (R00589, EC 5.1.1.10). Catalysed by amino-acid racemase: GF111_20020.
  D-Serine <=> Pyruvate. D-Serine <=> Pyruvate + Ammonia (R00221, EC 4.3.1.18). Catalysed by D-serine dehydratase: GF111_26090.
  L-Serine => L-Cysteine. L-Serine + Hydrogen sulfide <=> L-Cysteine + H2O (R00891, EC 4.2.1.22). Catalysed by cystathionine beta-synthase: GF111_03075, GF111_04380.
  L-Serine => Phosphatidylserine. CDP-diacylglycerol + L-Serine <=> CMP + Phosphatidylserine (R01800, EC 2.7.8.8). Catalysed by CDP-diacylglycerol---serine O-phosphatidyltransferase: pssA (GF111_18195).
  L-Serine => L-Tryptophan. L-Serine + Indoleglycerol phosphate <=> L-Tryptophan + D-Glyceraldehyde 3-phosphate + H2O (R02722, EC 4.2.1.20). Catalysed by tryptophan synthase alpha chain: trpA (GF111_24855); tryptophan synthase beta chain: trpB (GF111_24860).
  D-Glycerate <=> Hydroxypyruvate. D-Glycerate + NAD+ <=> Hydroxypyruvate + NADH + H+ (R01388, EC 1.1.1.81). Catalysed by glyoxylate/hydroxypyruvate/2-ketogluconate reductase: ghrB (GF111_12750); glyoxylate/hydroxypyruvate reductase: ghrA (GF111_02770).
  D-Glycerate <=> Hydroxypyruvate. D-Glycerate + NADP+ <=> Hydroxypyruvate + NADPH + H+ (R01392, EC 1.1.1.79, 1.1.1.81). Catalysed by glyoxylate/hydroxypyruvate/2-ketogluconate reductase: ghrB; glyoxylate/hydroxypyruvate reductase: ghrA.
  D-Glycerate => 2-Phospho-D-glycerate. D-Glycerate + ATP <=> 2-Phospho-D-glycerate + ADP (R08572, EC 2.7.1.165). Catalysed by glycerate 2-kinase: GF111_07405, GF111_07505.
  2-Phospho-D-glycerate <=> 3-Phospho-D-glycerate (R01518, EC 5.4.2.11, 5.4.2.12). Catalysed by 2,3-bisphosphoglycerate-dependent phosphoglycerate mutase: gpmA (GF111_06195); 2,3-bisphosphoglycerate-independent phosphoglycerate mutase: gpmM (GF111_13405); 2,3-bisphosphoglycerate-dependent phosphoglycerate mutase: gpmB (GF111_09670).

This pathway is Glycine, serine and threonine metabolism - Serratia sp. HRI.
KEGG pathway serh00260
Class: Metabolism > Amino acid metabolism

Serine is derived from 3-phospho-D-glycerate, an intermediate of glycolysis, and glycine is derived from serine. Threonine is an essential amino acid, which animals cannot synthesize. In bacteria and plants, threonine is derived from aspartate.

## Modules complete in this genome
  Serine biosynthesis, glycerate-3P => serine (M00020)
  Cysteine biosynthesis, homocysteine + serine => cysteine (M00338)
  Threonine biosynthesis, aspartate => homoserine => threonine (M00018)
  Betaine biosynthesis, choline => betaine (M00555)
  Glycine cleavage system (M00621)
